73030.0 (lanl/friendlyNets): cyanophycin metabolism
Organism: Dechloromonas agitata
3 reactions and 2 genes.
The model file names no subsystems; reactions are grouped by the subsystem or pathway that their identifiers have in BiGG, VMH, KEGG or MetaCyc, so a group may be only a fragment of its pathway.

- [L-4-(L-arginin-2-N-yl)aspartate]3 + ATP + L-Aspartate ⇌ cyanophycin primer-L-aspartate + ADP + Phosphate + H+ in the cytosol. rxn46365_c0 (EC 6.3.2.29), encoded by MBF1164037.1 or MBF1165704.1.
- ATP + L-Arginine + cyanophycin primer-L-aspartate ⇌ ADP + Phosphate + [L-4-(L-arginin-2-N-yl)aspartic acid]n in the cytosol. rxn46344_c0 (EC 6.3.2.30), encoded by MBF1164037.1 or MBF1165704.1.
- [L-4-(L-arginin-2-N-yl)aspartic acid]n + ATP + L-Aspartate ⇌ Cyanophycin-aspartate + ADP + Phosphate in the cytosol. CphA (ambiguous) (EC 6.3.2.29), encoded by MBF1164037.1 or MBF1165704.1.

Genes: MBF1164037.1, MBF1165704.1